# Cardiolipin Biosynthesis CL(i-14:0/i-17:0/i-14:0/i-19:0) (SMP0063385, PW064344)

Organism: Homo sapiens
Category: Disease

## Reactions
1. NADH + Dihydroxyacetone phosphate + Hydrogen Ion => NAD + Glycerol 3-phosphate; catalysed by Glycerol-3-phosphate dehydrogenase [NAD(+)], cytoplasmic (GPD1)
2. Isotetradecanoyl-CoA + Glycerol 3-phosphate => Coenzyme A + LPA(i-14:0/0:0); catalysed by Glycerol-3-phosphate acyltransferase 1, mitochondrial (GPAM)
3. LPA(i-14:0/0:0) + Isoheptadecanoyl-CoA => Coenzyme A + PA(i-14:0/i-17:0); catalysed by 1-acyl-sn-glycerol-3-phosphate acyltransferase epsilon (AGPAT5)
4. Cytidine triphosphate + PA(i-14:0/i-17:0) => CDP-DG(i-14:0/i-17:0) + Pyrophosphate; catalysed by Phosphatidate cytidylyltransferase 2 (CDS2); EC 2.7.7.41
5. CDP-DG(i-14:0/i-17:0) + Glycerol 3-phosphate => Cytidine monophosphate + PGP(i-14:0/i-17:0); catalysed by CDP-diacylglycerol--glycerol-3-phosphate 3-phosphatidyltransferase, mitochondrial (PGS1); EC 2.7.8.5
6. PGP(i-14:0/i-17:0) + Water => PG(i-14:0/i-17:0) + Phosphate; catalysed by Phosphatidylglycerophosphatase and protein-tyrosine phosphatase 1 (PTPMT1)
7. PG(i-14:0/i-17:0) + CDP-DG(i-14:0/i-19:0) => Cytidine monophosphate + CL(i-14:0/i-17:0/i-14:0/i-19:0); catalysed by Cardiolipin synthase (CRLS1)

## Linked pathways
Glycolysis via Dihydroxyacetone phosphate

## Proteins
Phosphatidate cytidylyltransferase 2 (CDS2, O95674); Cardiolipin synthase (CRLS1, Q9UJA2); CDP-diacylglycerol--glycerol-3-phosphate 3-phosphatidyltransferase, mitochondrial (PGS1, Q32NB8); Glycerol-3-phosphate acyltransferase 1, mitochondrial (GPAM, Q9HCL2); Glycerol-3-phosphate dehydrogenase [NAD(+)], cytoplasmic (GPD1, P21695); Phosphatidylglycerophosphatase and protein-tyrosine phosphatase 1 (PTPMT1, Q8WUK0); 1-acyl-sn-glycerol-3-phosphate acyltransferase epsilon (AGPAT5, Q9NUQ2)

## Metabolites
CDP-DG(i-14:0/i-17:0); CDP-DG(i-14:0/i-19:0); CL(i-14:0/i-17:0/i-14:0/i-19:0); Coenzyme A; Cytidine monophosphate; Cytidine triphosphate; Dihydroxyacetone phosphate; Glycerol 3-phosphate; Hydrogen Ion; Isoheptadecanoyl-CoA; Isotetradecanoyl-CoA; LPA(i-14:0/0:0); NAD; NADH; PA(i-14:0/i-17:0); PG(i-14:0/i-17:0); PGP(i-14:0/i-17:0); Phosphate; Pyrophosphate; Water

## Description
Cardiolipin (CL) is an important component of the inner mitochondrial membrane where it constitutes about 20% of the total lipid composition. It is essential for the optimal function of numerous enzymes that are involved in mitochondrial energy metabolism. (Wikipedia) Cardiolipin biosynthesis occurs mainly in the mitochondria, but there also exists an alternative synthesis route for CDP-diacylglycerol that takes place in the endoplasmic reticulum. This second route may supplement this pathway. All membrane-localized enzymes are coloured dark green in the image. First, dihydroxyacetone phosphate (or glycerone phosphate) from glycolysis is used by the cytosolic enzyme glycerol-3-phosphate dehydrogenase [NAD(+)] to synthesize sn-glycerol 3-phosphate. Second, the mitochondrial outer membrane enzyme glycerol-3-phosphate acyltransferase esterifies an acyl-group to the sn-1 position of sn-glycerol 3-phosphate to form 1-acyl-sn-glycerol 3-phosphate (lysophosphatidic acid or LPA). Third, the enzyme 1-acyl-sn-glycerol-3-phosphate acyltransferase converts LPA into phosphatidic acid (PA or 1,2-diacyl-sn-glycerol 3-phosphate) by esterifying an acyl-group to the sn-2 position of the glycerol backbone. PA is then transferred to the inner mitochondrial membrane to continue cardiolipin synthesis. Fourth, magnesium-dependent phosphatidate cytidylyltransferase catalyzes the conversion of PA into CDP-diacylglycerol. Fifth, CDP-diacylglycerol--glycerol-3-phosphate 3-phosphatidyltransferase synthesizes phosphatidylglycerophosphate (PGP). Sixth, phosphatidylglycerophosphatase and protein-tyrosine phosphatase dephosphorylates PGP to form phosphatidylglycerol (PG). Last, cardiolipin synthase catalyzes the synthesis of cardiolipin by transferring a phosphatidyl group from a second CDP-diacylglycerol to PG. It requires a divalent metal cation cofactor. Newly synthesized cardiolipins undergo remodeling, a process carried out by the enzyme tafazzin. A mutated tafazzin gene disrupts this post-synthetic remodeling and causes Barth syndrome (BTHS), an X-linked human disease (PMID: 16973164). BTHS patients seem to lack acyl specificity and consequently, many potential cardiolipin species can exist (PMID: 16226238).

## References
PMID 16678169, PMID 21173190, PMID 22409430, PMID 18238778, PMID 16460752, PMID 24549054, PMID 7772607, PMID 14702039, PMID 17974005